GCF_964084875.1_Leuconostoc_carnosum_A1b-VegA_protein_gapfilled_noO2_appliedMedium (Shinzen31/models_gapfilled): Reactions with no subsystem (part 1 of 2)
Organism: an organism or community that the file does not name
211 reactions and 172 genes.

1. aminopeptidase, EC 3.4.13.18
   Ala-Gln + H2O ⇌ L-Alanine + L-Glutamine  (cytosol)
   Genes: WP_014974193.1 or WP_014974113.1

2. methionyl aminopeptidase
   ala-L-Thr-L + H2O ⇌ L-Threonine + L-Alanine  (cytosol)
   Genes: WP_014974193.1 or WP_014974113.1

3. methionyl aminopeptidase
   ala-L-glu-L + H2O ⇌ L-Glutamate + L-Alanine  (cytosol)
   Genes: WP_014974193.1 or WP_014974113.1

4. 10-Formyltetrahydrofolate:L-glutamate ligase (ADP-forming), EC 6.3.2.12, 6.3.2.17
   ATP + L-Glutamate + 10-Formyltetrahydrofolate → 10-Formyl-THF-L-glutamate + ADP + Phosphate + H+  (cytosol)
   Genes: (WP_014974202.1 or WP_150289693.1) and (WP_014974202.1 or WP_150289693.1)

5. Protein synthesis (B. subtilis)
   0.365491 L-Arginine + 0.102988 L-Tryptophan + 0.511068 L-Isoleucine + 0.493258 L-Glutamate + 0.773571 Glycine + 0.505647 L-Alanine + 0.611733 L-Lysine + 0.280313 L-Aspartate + 0.493258 L-Glutamine + 0.409629 L-Serine + 0.214494 L-Methionine + 0.332968 L-Phenylalanine + 0.209848 L-Tyrosine + 0.107634 L-Cysteine + 0.656645 L-Leucine + 0.154869 L-Histidine + 0.304318 L-Proline + 0.280313 L-Asparagine + 0.581533 L-Valine + 0.353101 L-Threonine ⇌ Protein + 7.74268 H2O  (cytosol)
   Genes: WP_014973758.1 or WP_014973755.1 or WP_014973851.1 or (WP_135197508.1 and WP_014973855.1 and WP_150280785.1 and WP_150280407.1 and WP_014974955.1 and WP_014973675.1 and WP_014973757.1 and WP_014973692.1 and WP_014974192.1 and WP_014973705.1 and WP_014973703.1 and WP_367370756.1 and WP_004899901.1 and WP_014974158.1 and WP_014974554.1 and WP_150280587.1 and WP_014973709.1 and WP_014973720.1 and WP_150280529.1 and WP_014973695.1 and WP_014974093.1 and WP_004900365.1 and WP_014973693.1 and WP_014973688.1 and WP_014973921.1 and WP_014973719.1 and WP_014973689.1 and WP_150280827.1 and WP_014973555.1 and WP_150280398.1 and WP_014973698.1 and WP_014973922.1 and WP_002816117.1 and WP_019040144.1 and WP_150280845.1 and WP_014973691.1 and WP_014973920.1 and WP_014973700.1 and WP_150280638.1 and WP_014973706.1 and WP_014974021.1 and WP_014973690.1 and WP_150280578.1 and (WP_002815032.1 or WP_014973752.1) and WP_367370783.1 and WP_367370671.1 and WP_014974608.1 and WP_014973919.1 and WP_014973697.1 and WP_014974045.1 and WP_014973756.1 and WP_014973702.1 and WP_041773199.1 and WP_135197517.1 and WP_014973701.1 and WP_014974957.1 and WP_002816013.1 and WP_013103428.1 and WP_150280755.1 and WP_013103687.1 and WP_014973704.1 and WP_014973712.1 and WP_135197827.1 and WP_014974965.1 and WP_135197724.1 and WP_014974600.1 and WP_014973681.1 and WP_150280756.1 and WP_014973710.1 and WP_004911267.1 and WP_135198001.1 and WP_014973696.1 and WP_014974191.1 and WP_014973699.1)

6. Nitrogenous compound synthesis c
   6.799 Protein + 0.781 Amino acid + 0.061 Nucleic_acids ⇌ Nitrogenous compounds  (cytosol)

7. Nitrogenous compounds,NADPH:oxygen oxidoreductase (3-hydroxylating,, EC 1.14.13.35
   NADPH + O2 + Nitrogenous compounds ⇌ NADP + NH3 + Carboxylic acid  (cytosol)

8. Aldehyde:NAD+ oxidoreductase, EC 1.2.1.3
   RCHO + H2O + NAD ⇌ Carboxylic acid + NADH + 2 ADP  (cytosol)

9. triacylglycerol acylhydrolase, EC 3.1.1.3, 3.1.1.34, 3.1.1.79
   H2O + Triglyceride ⇌ Carboxylic acid + H+ + 1,2-Diacyl-sn-glycerol  (cytosol)

10. rxn06999, EC 2.7.-.-
   Phosphatidylethanolamine ⇌ 1,2-Diacyl-sn-glycerol  (cytosol)

11. bio1
   0.00719123 Calomide + 0.00309376 glycerol teichoic acid (n=45), linked, unsubstituted + 0.026 DNA + 0.5284 Protein + 0.0655 mRNA + 0.00719123 CoA + 0.00719123 ACP + 0.00719123 NAD + 0.00719123 NADP + 0.00719123 K+ + 0.00719123 Mg + 0.00719123 fe3 + 0.00719123 Ca2+ + 0.00719123 Cl- + 0.00719123 Co2+ + 0.00719123 Cu2+ + 0.00719123 FAD + 0.00719123 Fe2+ + 0.00719123 Mn2+ + 0.00719123 Sulfate + 0.00719123 Zn2+ + 0.00719123 Pyridoxal phosphate + 0.00719123 Riboflavin + 0.00719123 S-Adenosyl-L-methionine + 0.00719123 10-Formyltetrahydrofolate + 0.00719123 Tetrahydrofolate + 0.00719123 5-Methyltetrahydrofolate + 0.00719123 GSH + 0.00719123 Heme + 0.00719123 Siroheme + 0.00719123 Spermidine + 0.00719123 Putrescine + 0.00719123 TPP + 0.00719123 Ubiquinone-8 + 0.00719123 2-Demethylmenaquinone 8 + 0.00719123 Menaquinone 8 + 0.00719123 BIOT + 0.00719123 UDP-N-acetylglucosamine + 0.00719123 FMN + 0.0250821 Stearoylcardiolipin (B. subtilis) + 0.0250821 Phosphatidylglycerol dioctadecanoyl + 0.0250821 phosphatidylethanolamine dioctadecanoyl + 0.00309376 Stearoyllipoteichoic acid (n=24), linked, unsubstituted + 0.00309376 Stearoyllipoteichoic acid (n=24), linked, glucose substituted + 0.00309376 Stearoyllipoteichoic acid (n=24), linked, N-acetyl-D-glucosamine + 0.00309376 Stearoyllipoteichoic acid (n=24), linked, D-alanine substituted + 0.00309376 glycerol teichoic acid (n=45), linked, D-ala substituted + 0.00309376 glycerol teichoic acid (n=45), linked, glucose substituted + 0.00309376 tcam + 0.00309376 Bactoprenyl diphosphate + 0.00309376 Peptidoglycan polymer (n subunits) + 41.257 ATP + 41.257 H+ → 0.00719123 apo-ACP + 41.2498 Phosphate + 0.00719123 Dimethylbenzimidazole + 0.00719123 Cobinamide + 0.012375 Peptidoglycan polymer (n-1 subunits) + 41.257 H2O + 41.257 ADP + Biomass  (cytosol)

12. Nicotinate-nucleotide:dimethylbenzimidazole
   Dimethylbenzimidazole → Riboflavin  (cytosol)

13. Teichoic acid (D-alanine substituted) export, EC 3.6.3.40
   Peptidoglycan polymer (n-1 subunits) + Prenol-45n teichoic acid-alanine substituted ⇌ glycerol teichoic acid (n=45), linked, D-ala substituted + H+ + Undecaprenylphosphate  (cytosol)
   Genes: WP_367370696.1 or WP_014974115.1

14. Teichoic acid (glucose substituted) export, EC 3.6.3.40
   Prenol-45n teichoic acid-glucose substituted + Peptidoglycan polymer (n-1 subunits) ⇌ glycerol teichoic acid (n=45), linked, glucose substituted + H+ + Undecaprenylphosphate  (cytosol)
   Genes: WP_367370696.1 or WP_014974115.1

15. Teichoic acid (unsubstituted) export, EC 3.6.3.40
   Prenol-45n teichoic acid + Peptidoglycan polymer (n-1 subunits) ⇌ H+ + Undecaprenylphosphate + glycerol teichoic acid (n=45), linked, unsubstituted  (cytosol)
   Genes: WP_367370696.1 or WP_014974115.1

16. Peptidoglycan subunit synthesis
   Undecaprenyl-diphospho-N-acetylmuramoyl--N-acetylglucosamine-L-ala-D-glu-meso-2-6-diaminopimeloyl-D-ala-D-ala + Peptidoglycan polymer (n-1 subunits) ⇌ Peptidoglycan polymer (n subunits) + Bactoprenyl diphosphate  (cytosol)
   Genes: WP_150280569.1 or WP_150280399.1

17. undecaprenyl-diphosphate synthase
   Isopentenyldiphosphate + (E,E,E,E,E,E,E,Z,Z) Decaprenyl diphosphate ⇌ PPi + H+ + Bactoprenyl diphosphate  (cytosol)

18. rxn47701_c0
   ATP + L-Glutamate + ACP ⇌ PPi + AMP  (cytosol)

19. methionyl aminopeptidase
   gly-glu-L + H2O ⇌ L-Glutamate + Glycine  (cytosol)
   Genes: WP_014974193.1 or WP_014974113.1

20. methionyl aminopeptidase
   gly-asn-L + H2O ⇌ Glycine + L-Asparagine  (cytosol)
   Genes: WP_014974193.1 or WP_014974113.1

21. Gly-Try aminopeptidase, EC 3.4.11.2
   Gly-Tyr + H2O ⇌ L-Tyrosine + Glycine  (cytosol)
   Genes: WP_014974193.1 or WP_014974113.1

22. aminopeptidase, EC 3.4.13.18
   Gly-Met + H2O ⇌ Glycine + L-Methionine  (cytosol)
   Genes: WP_014974193.1 or WP_014974113.1

23. Gly-Cys aminopeptidase, EC 3.4.11.2
   Gly-Cys + H2O ⇌ Glycine + L-Cysteine  (cytosol)
   Genes: WP_014974193.1 or WP_014974113.1

24. aminopeptidase, EC 3.4.13.18
   L-alanylglycine + H2O ⇌ Glycine + L-Alanine  (cytosol)
   Genes: WP_014974193.1 or WP_014974113.1

25. Gly-Leu aminopeptidase, EC 3.4.11.2
   Gly-Leu + H2O ⇌ Glycine + L-Leucine  (cytosol)
   Genes: WP_014974193.1 or WP_014974113.1

26. glycine/sarcosine/dimethylglycine N-methyltransferase, EC 2.1.1.162
   3 S-Adenosyl-L-methionine + Glycine ⇌ BET + 3 S-Adenosyl-homocysteine + 3 H+  (cytosol)

27. S-adenosyl-L-methione:demethylmenaquinone methyltransferase, EC 2.1.1.163
   2dmmq7 + S-Adenosyl-L-methionine + H+ ⇌ S-Adenosyl-homocysteine + Menaquinone 8  (cytosol)

28. NADH dehydrogenase (menaquinone-8 & 0 protons), EC 1.6.5.3
   NADH + H+ + Menaquinone 8 → Menaquinol 8 + NAD  (cytosol)
   Genes: WP_367370807.1

29. L-Lactate dehydrogenase (menaquinone), EC 1.1.2.3
   L-Lactate + Menaquinone 8 → Pyruvate + Menaquinol 8  (cytosol)
   Genes: WP_150280870.1

30. UTP:pyruvate 2-O-phosphotransferase, EC 2.7.1.40
   Pyruvate + UTP → UDP + Phosphoenolpyruvate + H+  (cytosol)
   Genes: WP_150280508.1

31. CTP:pyruvate 2-O-phosphotransferase, EC 2.7.1.40
   Pyruvate + CTP → Phosphoenolpyruvate + H+ + CDP  (cytosol)
   Genes: WP_150280508.1

32. aminopeptidase, EC 3.4.13.18
   gly-asp-L + H2O ⇌ Glycine + L-Aspartate  (cytosol)
   Genes: WP_014974193.1 or WP_014974113.1

33. Gly-Phe aminopeptidase, EC 3.4.11.2
   Gly-Phe + H2O ⇌ Glycine + L-Phenylalanine  (cytosol)
   Genes: WP_014974193.1 or WP_014974113.1

34. aminopeptidase, EC 3.4.13.18
   Gly-Gln + H2O ⇌ Glycine + L-Glutamine  (cytosol)
   Genes: WP_014974193.1 or WP_014974113.1

35. aminopeptidase, EC 3.4.13.18
   ala-L-asp-L + H2O ⇌ L-Alanine + L-Aspartate  (cytosol)
   Genes: WP_014974193.1 or WP_014974113.1

36. aminopeptidase, EC 3.4.13.18
   Ala-His + H2O ⇌ L-Histidine + L-Alanine  (cytosol)
   Genes: WP_014974193.1 or WP_014974113.1

37. methionyl aminopeptidase
   met-L-ala-L + H2O + H+ ⇌ L-Alanine + L-Methionine  (cytosol)
   Genes: WP_014974193.1 or WP_014974113.1

38. L-methionine:thioredoxin-disulfide S-oxidoreductase [L-methionine (R)-S-oxide-forming], EC 1.8.4.14
   L-Methionine + trdox + H2O ⇌ trdrd + L-Methionine (R)-S-oxide  (cytosol)
   Genes: WP_150280476.1

39. peptide-methionine:thioredoxin-disulfide S-oxidoreductase, EC 1.8.4.12
   Peptide-L-methionine + H2O + trdox ⇌ Peptide-L-methionine (R)-S-oxide + trdrd  (cytosol)
   Genes: WP_150280665.1

40. O-Succinyl-L-homoserine succinate-lyase (adding cysteine), EC 2.5.1.48
   Succinate + H+ + Cystathionine ⇌ L-Cysteine + O-Succinyl-L-homoserine  (cytosol)
   Genes: WP_014973802.1

41. L-Asparagine:2-oxo-acid aminotransferase, EC 2.6.1.14
   2-Oxo acid + L-Asparagine ⇌ 2-Oxosuccinamate + Amino acid  (cytosol)

42. amino-acid,NADPH:oxygen oxidoreductase (N-hydroxylating,decarboxylating), EC 1.14.13.-
   2 NADPH + 2 O2 + 2 H+ + Amino acid ⇌ Aldoxime + 3 H2O + 2 NADP + CO2  (cytosol)

43. Acetaldehyde oxime hydro-lyase, EC 4.99.1.5
   Aldoxime ⇌ R-CN + H2O  (cytosol)

44. murein D,D-carboxypeptidase (murein5px4p) (periplasm), EC 3.4.16.4
   two disacharide linked murein units, pentapeptide crosslinked tetrapeptide (A2pm->D-ala) (middle of chain) + H2O ⇌ D-Alanine + two disacharide linked murein units, tetrapeptide corsslinked tetrapeptide (A2pm->D-ala) (middle of chain)  (cytosol)
   Genes: WP_014974866.1 or WP_014973771.1

45. D-alanine-poly(phosphoribitol) ligase, EC 6.1.1.13
   Prenol-45n teichoic acid + 45 ATP + 45 D-Alanine → Prenol-45n teichoic acid-alanine substituted + 45 PPi + 45 AMP + 90 H+  (cytosol)
   Genes: WP_367370682.1 and WP_367370683.1 and WP_150289046.1

46. anteisoheptadecanoyl-lipoteichoic acid synthesis (n=24), unlinked, D-alanine substituted
   Anteisoheptadecanoyllipoteichoic acid (n=24), linked, unsubstituted + 24 ATP + 24 D-Alanine → Anteisoheptadecanoyllipoteichoic acid (n=24), linked, D-alanine substituted + 24 PPi + 24 AMP + 48 H+  (cytosol)
   Genes: WP_367370683.1

47. anteisopentadecanoyl-lipoteichoic acid synthesis (n=24), unlinked, D-alanine substituted
   Anteisopentadecanoyllipoteichoic acid (n=24), linked, unsubstituted + 24 ATP + 24 D-Alanine → Anteisopentadecanoyllipoteichoic acid (n=24), linked, D-alanine substituted + 24 PPi + 24 AMP + 47 H+  (cytosol)
   Genes: WP_367370683.1

48. UDP-N-acetylmuramoyl-L-alanyl-D-gamma-glutamyl-meso-2,6-diaminopimelate-D-alanine L,D-carboxypeptidase
   UDP-N-acetylmuramoyl-L-alanyl-D-gamma-glutamyl-meso-2,6-diaminopimelate-D-alanine + H2O ⇌ UDP-N-acetylmuramoyl-L-alanyl-D-gamma-glutamyl-meso-2-6-diaminopimelate + D-Alanine  (cytosol)
   Genes: WP_223824646.1

49. stearoyl-lipoteichoic acid synthesis (n=24), unlinked, D-alanine substituted
   24 ATP + 24 D-Alanine + Stearoyllipoteichoic acid (n=24), linked, unsubstituted → Stearoyllipoteichoic acid (n=24), linked, D-alanine substituted + 24 PPi + 24 AMP + 48 H+  (cytosol)
   Genes: WP_367370683.1

50. isotetradecanoyl-lipoteichoic acid synthesis (n=24), unlinked, D-alanine substituted
   Isotetradecanoyllipoteichoic acid (n=24), linked, unsubstituted + 24 ATP + 24 D-Alanine → Isotetradecanoyllipoteichoic acid (n=24), linked, D-alanine substituted + 24 PPi + 24 AMP + 48 H+  (cytosol)
   Genes: WP_367370683.1

51. palmitoyl-lipoteichoic acid synthesis (n=24), unlinked, D-alanine substituted
   24 ATP + 24 D-Alanine + Palmitoyllipoteichoic acid (n=24), linked, unsubstituted → Palmitoyllipoteichoic acid (n=24), linked, D-alanine substituted + 24 PPi + 24 AMP + 48 H+  (cytosol)
   Genes: WP_367370683.1

52. isopentadecanoyl-lipoteichoic acid synthesis (n=24), unlinked, D-alanine substituted
   Isopentadecanoyllipoteichoic acid (n=24), linked, unsubstituted + 24 ATP + 24 D-Alanine → Isopentadecanoyllipoteichoic acid (n=24), linked, D-alanine substituted + 24 PPi + 24 AMP + 48 H+  (cytosol)
   Genes: WP_367370683.1

53. myristoyl-lipoteichoic acid synthesis (n=24), unlinked, D-alanine substituted
   24 ATP + 24 D-Alanine + Myristoyllipoteichoic acid (n=24), linked, unsubstituted → Myristoyllipoteichoic acid (n=24), linked, D-alanine substituted + 24 PPi + 24 AMP + 50 H+  (cytosol)
   Genes: WP_367370683.1

54. murein D,D-carboxypeptidase (murein5p4p) (periplasm), EC 3.4.16.4
   two linked disacharide pentapeptide and tetrapeptide murein units (uncrosslinked, middle of chain) + H2O ⇌ D-Alanine + two linked disacharide tetrapeptide murein units (uncrosslinked, middle of chain)  (cytosol)
   Genes: WP_014974866.1 or WP_014973771.1

55. isohexadecanoyl-lipoteichoic acid synthesis (n=24), unlinked, D-alanine substituted
   24 ATP + 24 D-Alanine + Isohexadecanoyllipoteichoic acid (n=24), linked, unsubstituted → Isohexadecanoyllipoteichoic acid (n=24), linked, D-alanine substituted + 24 PPi + 24 AMP + 48 H+  (cytosol)
   Genes: WP_367370683.1

56. isoheptadecanoyl-lipoteichoic acid synthesis (n=24), unlinked, D-alanine substituted
   Isoheptadecanoyllipoteichoic acid (n=24), linked, unsubstituted + 24 ATP + 24 D-Alanine → Isoheptadecanoyllipoteichoic acid (n=24), linked, D-alanine substituted + 24 PPi + 24 AMP + 48 H+  (cytosol)
   Genes: WP_367370683.1

57. murein D,D-endopeptidase (murein4px4p) (periplasm)
   H2O + two disacharide linked murein units, tetrapeptide corsslinked tetrapeptide (A2pm->D-ala) (middle of chain) ⇌ two linked disacharide tetrapeptide murein units (uncrosslinked, middle of chain)  (cytosol)
   Genes: WP_014974866.1 or WP_014973771.1

58. holo-[acyl-carrier protein] synthase
   CoA ⇌ Adenosine 3-5-bisphosphate + ACP  (cytosol)

59. acyl-[acyl-carrier-protein] synthetase  (n-C14:1), EC 6.2.1.20
   ACP + tetradecenoate + ATP → AMP + Tetradecenoyl-ACP + PPi + 2 H+  (cytosol)
   Genes: WP_014974815.1 or WP_014974677.1

60. glycerol-3-phosphate acyltransferase (C14:1), EC 2.3.1.15
   2 H+ + Glycerol-3-phosphate + Tetradecenoyl-ACP → 1-tetradec-7-enoyl-sn-glycerol 3-phosphate + ACP  (cytosol)
   Genes: WP_014974815.1 or WP_014974677.1

61. acyl-[acyl-carrier-protein] synthetase  (n-C16:1), EC 6.2.1.20
   hexadecenoate + ATP + ACP → Hexadecenoyl-ACP + PPi + AMP + 2 H+  (cytosol)
   Genes: WP_014974815.1 or WP_014974677.1

62. acyl-[acyl-carrier-protein] delta9-desaturase ((9Z)-n-C16:1)
   Palmitoyl-ACP + 4 NADPH + O2 + Oxidizedferredoxin ⇌ 2 H2O + 4 NADP + 2 H+ + Reducedferredoxin + Hexadecenoyl-ACP  (cytosol)

63. Reduced ferredoxin:dinitrogen oxidoreductase (ATP-hydrolysing), EC 1.18.6.1
   8 Reducedferredoxin + 16 H2O + 16 ATP ⇌ 8 Oxidizedferredoxin + 8 e- + 16 ADP + 16 Phosphate + 16 H+  (cytosol)

64. SOXA-FDENIT-RXN
   2 Sulfate + 11 H+ + 8 e- ⇌ 5 H2O + H2S2O3  (cytosol)

65. Fatty acid biosynthesis (n-C16:1)
   Acetoacetyl-ACP + 13 NADPH + 12 H+ + 6 Malonyl-acyl-carrierprotein- ⇌ 7 H2O + 13 NADP + 6 CO2 + 6 ACP + Hexadecenoyl-ACP  (cytosol)

66. fatty acyl-ACP synthase (n-C8:0ACP), mitochondrial, lumped reaction
   Acetyl-ACP + 6 NADPH + 6 H+ + 3 Malonyl-acyl-carrierprotein- ⇌ 3 H2O + 6 NADP + 3 CO2 + Octanoyl-ACP + 3 ACP  (cytosol)

67. glycerol-3-phosphate acyltransferase (C18:0), EC 2.3.1.15
   H+ + Glycerol-3-phosphate + Octadecanoyl-ACP ⇌ 1-octadecanoyl-sn-glycerol 3-phosphate + ACP  (cytosol)

68. butyryl [acyl carrier protein] malonyl [acyl carrier protein] C acyltransferase decarboxylating
   15 Butyryl-ACP + 18 H+ + 4 Malonyl-acyl-carrierprotein- ⇌ 4 CO2 + 4 3-Oxohexanoyl-[acp] + 15 ACP  (cytosol)

69. KAS_HP2
   NADPH + H+ + Malonyl-acyl-carrierprotein- + Palmitoyl-ACP ⇌ R-3-Hydroxyoctadecanoyl-acyl-carrierprotein- + NADP + CO2 + ACP  (cytosol)

70. rxn45209_c0
   ATP + ocdca + ACP ⇌ PPi + AMP  (cytosol)

71. 1,2-diacyl-sn-glycerol 3-phosphate synthesis
   0.5 Glycerol-3-phosphate + 0.13 Hexadecenoyl-ACP + 0.03 Octadecanoyl-ACP + 0.33 Palmitoyl-ACP + 0.51 trans-octadec-2-enoyl-[acyl-carrier protein] ⇌ 0.01 1,2-diacyl-sn-glycerol 3-phosphate + ACP  (cytosol)

72. glycoprotein-phosphatidylinositol phosphatidohydrolase, EC 3.1.4.50
   H2O ⇌ 1,2-diacyl-sn-glycerol 3-phosphate  (cytosol)

73. 1-octadecanoyl-sn-glycerol 3-phosphate O-acyltransferase (n-C18:0), EC 2.3.1.51
   2 H+ + Octadecanoyl-ACP + 1-octadecanoyl-sn-glycerol 3-phosphate ⇌ ACP + 1,2-dioctadecanoyl-sn-glycerol 3-phosphate  (cytosol)

74. laurate-[acyl-carrier-protein] ligase, EC 6.2.1.20
   ATP + ddca + ACP → PPi + AMP + H+ + Dodecanoyl-ACP  (cytosol)
   Genes: WP_014974815.1 or WP_014974677.1

75. glycerol-3-phosphate acyltransferase (C12:0), EC 2.3.1.15
   Glycerol-3-phosphate + Dodecanoyl-ACP → 1-dodecanoyl-sn-glycerol 3-phosphate + ACP  (cytosol)
   Genes: WP_014974815.1 or WP_014974677.1

76. stearyl-ACP:[acyl-carrier-protein] transferase, EC 2.3.1.3
   Octodecanoyl-ACP + CoA + H+ ⇌ strcoa + ACP  (cytosol)
   Genes: WP_014973769.1

77. CDP-diacylglycerol synthetase (n-C18:0), EC 2.7.7.41
   1,2-dioctadecanoyl-sn-glycerol 3-phosphate + CTP → CDP-1,2-dioctadecanoylglycerol + PPi + H+  (cytosol)
   Genes: WP_014974497.1

78. Phosphatidylglycerol synthase (n-C18:0), EC 2.7.8.5
   Glycerol-3-phosphate + CDP-1,2-dioctadecanoylglycerol ⇌ CMP + Phosphatidylglycerophosphate dioctadecanoyl  (cytosol)
   Genes: WP_014974001.1

79. phosphatidylglycerol phosphate phosphatase (n-C18:0), EC 3.1.3.27
   Phosphatidylglycerophosphate dioctadecanoyl + H2O ⇌ Phosphatidylglycerol dioctadecanoyl + Phosphate + H+  (cytosol)

80. stearoyl-cardiolipin synthase
   2 Phosphatidylglycerol dioctadecanoyl ⇌ Stearoylcardiolipin (B. subtilis) + Glycerol  (cytosol)

81. Glycerol acylhydrolase
   33 Fatty acid + 16 Glycerol ⇌ 19 Triglyceride + 33 H+  (cytosol)

82. Phosphatidate phosphatase (n-C18:0), EC 3.1.3.4
   H2O + 1,2-dioctadecanoyl-sn-glycerol 3-phosphate ⇌ Phosphate + H+ + 1,2-Diacyl-sn-glycerol dioctadecanoyl  (cytosol)

83. stearoyl-UDP-glucosyltransferase (monoglucosyl)
   1,2-Diacyl-sn-glycerol dioctadecanoyl + UDP-glucose ⇌ UDP + Monoglucosyl-1,2 distearoylglycerol  (cytosol)

84. stearoyl-UDP-glucosyltransferase (diglucosyl)
   UDP-glucose + Monoglucosyl-1,2 distearoylglycerol ⇌ UDP + Diglucosyl-1,2 distearoylglycerol  (cytosol)

85. stearoyl-lipoteichoic acid synthesis (n=24), linked, unsubstituted, EC 2.7.8.12
   24 CDPglycerol + Diglucosyl-1,2 distearoylglycerol ⇌ 24 CMP + 24 H+ + Stearoyllipoteichoic acid (n=24), linked, unsubstituted  (cytosol)

86. stearoyl-lipoteichoic acid synthesis (n=24), linked, glucose substituted, EC 2.4.1.52
   Stearoyllipoteichoic acid (n=24), linked, unsubstituted + 24 UDP-glucose ⇌ Stearoyllipoteichoic acid (n=24), linked, glucose substituted + 24 UDP  (cytosol)
   Genes: WP_014973672.1

87. stearoyl-lipoteichoic acid synthesis (n=24), linked, N-acetylglucosamine substituted, EC 2.7.8.-
   24 UDP-N-acetylglucosamine + Stearoyllipoteichoic acid (n=24), linked, unsubstituted ⇌ Stearoyllipoteichoic acid (n=24), linked, N-acetyl-D-glucosamine + 24 UDP  (cytosol)

88. diacylglycerol kinase (n-C18:0), EC 2.7.1.107
   ATP + 1,2-Diacyl-sn-glycerol dioctadecanoyl → ADP + 1,2-dioctadecanoyl-sn-glycerol 3-phosphate  (cytosol)
   Genes: WP_041773218.1

89. 3-hydroxyacyl-[acyl-carrier-protein] dehydratase (n-C18:0), EC 4.2.1.61
   R-3-Hydroxyoctadecanoyl-acyl-carrierprotein- ⇌ H2O + trans-octadec-2-enoyl-[acyl-carrier protein]  (cytosol)
   Genes: WP_014974809.1 or WP_014974818.1

90. enoyl-[acyl-carrier-protein] reductase (NADH) (n-C18:0), EC 1.3.1.9
   trans-octadec-2-enoyl-[acyl-carrier protein] + NADH + H+ ⇌ Octadecanoyl-ACP + NAD  (cytosol)
   Genes: WP_014974814.1

91. quinone reductase, EC 1.6.5.2, 1.6.5.3
   NADH + H+ + 2-Demethylmenaquinone 8 → NAD + 2-Demethylmenaquinol 8  (cytosol)
   Genes: WP_367370807.1

92. Hydrogen selenide:NADP+ oxidoreductase, EC 1.8.1.2
   Selenide + 3 H2O + 4 NADP ⇌ Selenite + 4 NADPH + 3 H+  (cytosol)

93. Hydrogen selenide:NADP+ oxidoreductase, EC 1.8.1.2
   3 H2O + 3 NADPH + Selenide ⇌ 3 NADP + 10 H+ + Selenite  (cytosol)

94. rxn04133
   5-Hydroxyisourate + H2O → Allantoin + CO2 + H+  (cytosol)

95. rxn45894_c0, EC 2.8.1.3
   Sulfite + H2S + H+ → 2 GSH + H2S2O3  (cytosol)

96. diacylglycerol kinase (n-C16:0), EC 2.7.1.107
   1,2-Diacyl-sn-glycerol dihexadecanoyl + ATP → 1,2-dihexadecanoyl-sn-glycerol 3-phosphate + ADP  (cytosol)
   Genes: WP_041773218.1

97. CDP-diacylglycerol synthetase (n-C16:0), EC 2.7.7.41
   CTP + 1,2-dihexadecanoyl-sn-glycerol 3-phosphate → CDP-1,2-dihexadecanoylglycerol + PPi + H+  (cytosol)
   Genes: WP_014974497.1

98. Phosphatidylglycerol synthase (n-C16:0), EC 2.7.8.5
   Glycerol-3-phosphate + CDP-1,2-dihexadecanoylglycerol ⇌ Phosphatidylglycerophosphate dihexadecanoyl + CMP  (cytosol)
   Genes: WP_014974001.1

99. Phospholipase A2 (phosphatidylethanolamine, n-C18:0) (periplasm), EC 3.1.1.4
   phosphatidylethanolamine dioctadecanoyl + H2O ⇌ ocdca + L-2-Lysophosphatidylethanolamine + 3 H+  (cytosol)